One subsystem of 317018.4 (emmamglass/ProbioticsAndWomensHealth), a genome-scale metabolic model of Nesterenkonia sandarakina: 6 reactions and 9 genes.
The model file names no subsystems; reactions are grouped by the subsystem or pathway that their identifiers have in BiGG, VMH, KEGG or MetaCyc, so a group may be only a fragment of its pathway.
Gene identifiers with a prefix, such as lagg:B0E33_10030, appear to be sequence matches in KEGG and can belong to other species.

1. Acylamide aminohydrolase, EC 3.5.1.4
   Benzamide + H2O → Benzoate + NH3  (cytosol)
   Genes: lagg:B0E33_10030 or mvq:MYVA_1393 or huw:FPZ11_07495 or brr:C1N80_00930 or cig:E7741_00220

2. Benzoyl phosphate phosphohydrolase, EC 3.6.1.7
   Benzoyl phosphate + H2O → Phosphate + H+ + Benzoate  (cytosol)
   Genes: aul:DCC27_009915

3. 3-O-Methylgallate:oxygen 4,5-oxidoreductase (decyclizing), EC 1.13.11.8
   3-O-Methylgallate + O2 → H+ + Methanol + 2-Pyrone-4,6-dicarboxylate  (cytosol)
   Genes: arn:CGK93_10095

4. Gallate:Oxygen Oxidoreductase, EC 1.13.11.57
   O2 + Gallate → 2 H+ + 4-Oxalomesaconate  (cytosol)
   Genes: arn:CGK93_10095

5. vanillin:NAD oxidoreductase, EC 1.2.1.67
   Vanillin + H2O + NAD ⇌ Vanillate + NADH + 2 H+  (cytosol)
   Genes: pstg:E8M01_18255

6. phenol,NADPH:oxogen oxidoreductase (2-hydroxylating), EC 1.14.13.7
   Phenol + NADPH + O2 + H+ → H2O + NADP + Catechol  (cytosol)
   Genes: iva:Isova_1931

Subsystem: Aminobenzoate degradation